BF_RA (itsamit/BovineGut): Glycolysis / Gluconeogenesis
Organism: an organism or community that the file does not name
40 reactions and 44 genes.
The model file names no subsystems; reactions are grouped by the subsystem or pathway that their identifiers have in BiGG, VMH, KEGG or MetaCyc, so a group may be only a fragment of its pathway.

1. ATP oxaloacetate carboxy lyase transphosphorylatingphosphoenolpyruvate forming (rxn00247_c0ra), EC 4.1.1.49
   Oxaloacetate + ATP → CO2 + Phosphoenolpyruvate + ADP  (c0ra)
   Genes: fig|6666666.1104744.peg.1942

2. ITP oxaloacetate carboxy lyase adding ITP phosphoenolpyruvate forming (rxn00519_c0ra), EC 4.1.1.32
   ITP + Oxaloacetate ⇌ IDP + CO2 + Phosphoenolpyruvate  (c0ra)
   Genes: fig|6666666.1104744.peg.1099

3. 2 phospho D glycerate hydro lyase phosphoenolpyruvate forming (rxn00459_c0ra), EC 4.2.1.11
   2-Phospho-D-glycerate ⇌ H2O + Phosphoenolpyruvate  (c0ra)
   Genes: fig|6666666.1104744.peg.3073

4. ATP pyruvate 2 O phosphotransferase (rxn00148_c0ra), EC 2.7.1.40
   ATP + Pyruvate → ADP + Phosphoenolpyruvate + H+  (c0ra)
   Genes: fig|6666666.1104744.peg.4263 Closed in the default model.

5. D-Glyceraldehyde-3-phosphate:NAD+ oxidoreductase(phosphorylating) (rxn00781_c0ra), EC 1.2.1.12, 1.2.1.59
   NAD + Phosphate + Glyceraldehyde3-phosphate ⇌ 1,3-Bisphospho-D-glycerate + NADH + H+  (c0ra)
   Genes: fig|6666666.1104744.peg.667

6. ATP:3-phospho-D-glycerate 1-phosphotransferase (rxn01100_c0ra), EC 2.7.2.3
   ATP + 3-Phosphoglycerate ⇌ ADP + 1,3-Bisphospho-D-glycerate  (c0ra)
   Genes: fig|6666666.1104744.peg.1122

7. 3 phospho D glycerate 1 2 phosphomutase (rxn01216_c0ra), EC 5.4.2.1, 5.4.2.4
   H+ + 1,3-Bisphospho-D-glycerate ⇌ DPG  (c0ra)
   Genes: fig|6666666.1104744.peg.3166

8. GTP oxaloacetate carboxy lyase adding GTPphosphoenolpyruvate forming (rxn00305_c0ra), EC 4.1.1.32
   GTP + Oxaloacetate → CO2 + GDP + Phosphoenolpyruvate  (c0ra)
   Genes: fig|6666666.1104744.peg.1099

9. D glyceraldehyde 3 phosphate aldose ketose isomerase (rxn00747_c0ra), EC 5.3.1.1
   Glyceraldehyde3-phosphate ⇌ Glycerone-phosphate  (c0ra)
   Genes: fig|6666666.1104744.peg.100

10. D-Glucose-1-phosphate:D-glucose-1-phosphate 6-phosphotransferase (rxn00705_c0ra), EC 2.7.1.41
   2 H+ + 2 Glucose-1-phosphate ⇌ alpha-D-glucose-1,6-biphosphate + D-Glucose  (c0ra)
   Genes: fig|6666666.1104744.peg.2354 or fig|6666666.1104744.peg.2347 or fig|6666666.1104744.peg.205

11. protein-N(pi)-phosphohistidine:D-glucose 6-phosphotransferase (rxn39360_c0ra)
   D-Glucose + Protein N-pros-phosphohistidine ⇌ Protein histidine + 6-O-phosphonato-alpha-D-glucopyranose  (c0ra)

12. Protein-N(pai)-phosphohistidine:sugar N(pai)-phosphotransferase (rxn06231_c0ra), EC 2.7.1.69
   D-Glucose + Protein N-pros-phosphohistidine → Protein histidine + D-glucose-6-phosphate  (c0ra) Closed in the default model.

13. alpha-D-Glucose 6-phosphate ketol-isomerase (rxn01977_c0ra), EC 5.1.3.15, 5.3.1.9
   D-glucose-6-phosphate ⇌ beta-D-Glucose 6-phosphate  (c0ra)
   Genes: fig|6666666.1104744.peg.2309

14. beta-D-Glucose 6-phosphate ketol-isomerase (rxn02380_c0ra), EC 5.3.1.9
   beta-D-Glucose 6-phosphate ⇌ D-fructose-6-phosphate  (c0ra)
   Genes: fig|6666666.1104744.peg.2309

15. alpha-D-Glucose 1-phosphate 1,6-phosphomutase (rxn00704_c0ra), EC 5.4.2.2, 5.4.2.5
   Glucose-1-phosphate ⇌ D-glucose-6-phosphate  (c0ra)

16. 2-Phospho-D-glycerate 2,3-phosphomutase (rxn01106_c0ra), EC 5.4.2.1, 5.4.2.11, 5.4.2.12
   2-Phospho-D-glycerate ⇌ 3-Phosphoglycerate  (c0ra)
   Genes: fig|6666666.1104744.peg.98 or fig|6666666.1104744.peg.97

17. Ethanol:NAD+ oxidoreductase (rxn00543_c0ra), EC 1.1.1.1, 1.1.1.71
   Ethanol + NAD ⇌ NADH + H+ + Acetaldehyde  (c0ra)
   Genes: fig|6666666.1104744.peg.3371 or fig|6666666.1104744.peg.3437 or fig|6666666.1104744.peg.3680 or fig|6666666.1104744.peg.3680 or fig|6666666.1104744.peg.3371 or fig|6666666.1104744.peg.3437

18. pyruvate thiamin diphosphate acetaldehydetransferase decarboxylating (rxn00011_c0ra), EC 1.2.4.1, 2.2.1.6, 4.1.1.1
   Pyruvate + TPP + H+ → 2-Hydroxyethyl-ThPP + CO2  (c0ra)
   Genes: (fig|6666666.1104744.peg.526) and (fig|6666666.1104744.peg.524 or fig|6666666.1104744.peg.644)

19. ATP oxaloacetate carboxy lyase transphosphorylatingphosphoenolpyruvate forming (rxn00247_c0bf), EC 4.1.1.49
   Oxaloacetate + ATP → CO2 + Phosphoenolpyruvate + ADP  (c0bf)
   Genes: fig|6666666.1032887.peg.2972

20. ITP oxaloacetate carboxy lyase adding ITP phosphoenolpyruvate forming (rxn00519_c0bf), EC 4.1.1.32
   ITP + Oxaloacetate ⇌ IDP + CO2 + Phosphoenolpyruvate  (c0bf)
   Genes: fig|6666666.1032887.peg.351

21. ATP pyruvate 2 O phosphotransferase (rxn00148_c0bf), EC 2.7.1.40
   ATP + Pyruvate ⇌ ADP + Phosphoenolpyruvate + H+  (c0bf)
   Genes: fig|6666666.1032887.peg.3053

22. 2 phospho D glycerate hydro lyase phosphoenolpyruvate forming (rxn00459_c0bf), EC 4.2.1.11
   2-Phospho-D-glycerate ⇌ H2O + Phosphoenolpyruvate  (c0bf)
   Genes: fig|6666666.1032887.peg.2130

23. D-Glyceraldehyde-3-phosphate:NAD+ oxidoreductase(phosphorylating) (rxn00781_c0bf), EC 1.2.1.12, 1.2.1.59
   NAD + Phosphate + Glyceraldehyde3-phosphate ⇌ 1,3-Bisphospho-D-glycerate + NADH + H+  (c0bf)
   Genes: fig|6666666.1032887.peg.3739

24. ATP:3-phospho-D-glycerate 1-phosphotransferase (rxn01100_c0bf), EC 2.7.2.3
   ATP + 3-Phosphoglycerate ⇌ ADP + 1,3-Bisphospho-D-glycerate  (c0bf)
   Genes: fig|6666666.1032887.peg.3740 or fig|6666666.1032887.peg.2595

25. 3 phospho D glycerate 1 2 phosphomutase (rxn01216_c0bf), EC 5.4.2.1, 5.4.2.4
   H+ + 1,3-Bisphospho-D-glycerate ⇌ DPG  (c0bf)
   Genes: fig|6666666.1032887.peg.2827

26. GTP oxaloacetate carboxy lyase adding GTPphosphoenolpyruvate forming (rxn00305_c0bf), EC 4.1.1.32
   GTP + Oxaloacetate → CO2 + GDP + Phosphoenolpyruvate  (c0bf)
   Genes: fig|6666666.1032887.peg.351

27. (S)-Lactate:NAD+ oxidoreductase (rxn00499_c0bf), EC 1.1.1.27
   NAD + L-Lactate ⇌ NADH + Pyruvate + H+  (c0bf)
   Genes: fig|6666666.1032887.peg.116 or fig|6666666.1032887.peg.116

28. pyruvate thiamin diphosphate acetaldehydetransferase decarboxylating (rxn00011_c0bf), EC 1.2.4.1, 2.2.1.6, 4.1.1.1
   Pyruvate + TPP + H+ → 2-Hydroxyethyl-ThPP + CO2  (c0bf)
   Genes: (fig|6666666.1032887.peg.34 or fig|6666666.1032887.peg.3628) and (fig|6666666.1032887.peg.3627 or fig|6666666.1032887.peg.3624)

29. D glyceraldehyde 3 phosphate aldose ketose isomerase (rxn00747_c0bf), EC 5.3.1.1
   Glyceraldehyde3-phosphate ⇌ Glycerone-phosphate  (c0bf)
   Genes: fig|6666666.1032887.peg.3741

30. D-Glucose-1-phosphate:D-glucose-1-phosphate 6-phosphotransferase (rxn00705_c0bf), EC 2.7.1.41
   2 H+ + 2 Glucose-1-phosphate ⇌ alpha-D-glucose-1,6-biphosphate + D-Glucose  (c0bf)
   Genes: fig|6666666.1032887.peg.2509 or fig|6666666.1032887.peg.4022

31. D glucose 1 epimerase (rxn01171_c0bf), EC 5.1.3.3
   D-Glucose ⇌ beta-D-Glucose  (c0bf)
   Genes: fig|6666666.1032887.peg.2123

32. ATP beta D glucose 6 phosphotransferase (rxn01169_c0bf), EC 2.7.1.1, 2.7.1.2
   ATP + beta-D-Glucose ⇌ ADP + H+ + beta-D-Glucose 6-phosphate  (c0bf)
   Genes: fig|6666666.1032887.peg.3243

33. beta-D-Glucose 6-phosphate ketol-isomerase (rxn02380_c0bf), EC 5.3.1.9
   beta-D-Glucose 6-phosphate ⇌ D-fructose-6-phosphate  (c0bf)
   Genes: fig|6666666.1032887.peg.1136

34. alpha-D-Glucose 6-phosphate ketol-isomerase (rxn01977_c0bf), EC 5.1.3.15, 5.3.1.9
   D-glucose-6-phosphate ⇌ beta-D-Glucose 6-phosphate  (c0bf)
   Genes: fig|6666666.1032887.peg.1136

35. Protein-N(pai)-phosphohistidine:sugar N(pai)-phosphotransferase (rxn06231_c0bf), EC 2.7.1.69
   D-Glucose + Protein N-pros-phosphohistidine → Protein histidine + D-glucose-6-phosphate  (c0bf)

36. alpha-D-Glucose 1-phosphate 1,6-phosphomutase (rxn00704_c0bf), EC 5.4.2.2, 5.4.2.5
   Glucose-1-phosphate ⇌ D-glucose-6-phosphate  (c0bf)
   Genes: fig|6666666.1032887.peg.650

37. protein-N(pi)-phosphohistidine:D-glucose 6-phosphotransferase (rxn39360_c0bf)
   D-Glucose + Protein N-pros-phosphohistidine ⇌ 6-O-phosphonato-alpha-D-glucopyranose + Protein histidine  (c0bf)

38. 2-Phospho-D-glycerate 2,3-phosphomutase (rxn01106_c0bf), EC 5.4.2.1, 5.4.2.11, 5.4.2.12
   2-Phospho-D-glycerate ⇌ 3-Phosphoglycerate  (c0bf)
   Genes: fig|6666666.1032887.peg.311

39. Ethanol:NAD+ oxidoreductase (rxn00543_c0bf), EC 1.1.1.1, 1.1.1.71
   Ethanol + NAD ⇌ NADH + H+ + Acetaldehyde  (c0bf)
   Genes: fig|6666666.1032887.peg.3597 or fig|6666666.1032887.peg.578 or fig|6666666.1032887.peg.578 or fig|6666666.1032887.peg.3597

40. Acetaldehyde:NAD+ oxidoreductase (rxn00506_c0bf), EC 1.2.1.3, 1.2.1.5
   H2O + NAD + Acetaldehyde → NADH + Acetate + 2 H+  (c0bf)
   Genes: fig|6666666.1032887.peg.4136

Genes: fig|6666666.1104744.peg.1942, fig|6666666.1104744.peg.1099, fig|6666666.1104744.peg.4263, fig|6666666.1104744.peg.667, fig|6666666.1104744.peg.2309, fig|6666666.1104744.peg.100, fig|6666666.1104744.peg.2354, fig|6666666.1104744.peg.2347, fig|6666666.1104744.peg.205, fig|6666666.1104744.peg.1122, fig|6666666.1104744.peg.98, fig|6666666.1104744.peg.97, fig|6666666.1104744.peg.3371, fig|6666666.1104744.peg.3437, fig|6666666.1104744.peg.3680, fig|6666666.1104744.peg.526, fig|6666666.1104744.peg.524, fig|6666666.1104744.peg.644, fig|6666666.1104744.peg.3073, fig|6666666.1104744.peg.3166, fig|6666666.1032887.peg.2972, fig|6666666.1032887.peg.351, fig|6666666.1032887.peg.3053, fig|6666666.1032887.peg.3739, fig|6666666.1032887.peg.4136, fig|6666666.1032887.peg.1136, fig|6666666.1032887.peg.116, fig|6666666.1032887.peg.3741, fig|6666666.1032887.peg.3243, fig|6666666.1032887.peg.2509, fig|6666666.1032887.peg.4022, fig|6666666.1032887.peg.3740, fig|6666666.1032887.peg.2595, fig|6666666.1032887.peg.311, fig|6666666.1032887.peg.3597, fig|6666666.1032887.peg.578, fig|6666666.1032887.peg.34, fig|6666666.1032887.peg.3628, fig|6666666.1032887.peg.3627, fig|6666666.1032887.peg.3624, fig|6666666.1032887.peg.2130, fig|6666666.1032887.peg.2827, fig|6666666.1032887.peg.650, fig|6666666.1032887.peg.2123